Fatty acid ester pathway in Saccharomyces cerevisiae S288C
Subsystem of Model Exported from COBRA Toolbox (hongzhonglu/yeast_GEM_multi_omics_analysis), a genome-scale metabolic model of Saccharomyces cerevisiae S288C. It holds 19 reactions and 22 genes.

1. alcohol acetyltransferase (hexanol) (r_4632)
   acetyl-CoA + hexanol <=> coenzyme A + hexyl acetate  (cytoplasm)
   Genes: ATF2 [YGR177C] or ATF1 [YOR377W] or EAT1 [YGR015C]
   Note: added for FA ester pathways (PR #190)

2. pyruvate decarboxylase (aldedyde-forming) (r_4651)
   2-oxobutanoate + H+ => carbon dioxide + propanal  (cytoplasm)
   Genes: PDC6 [YGR087C] or PDC1 [YLR044C] or PDC5 [YLR134W]
   Note: added for FA ester pathways (PR #190)

3. aldehyde dehydrogenase (1-propanol, NAD) (r_4652)
   H+ + NADH + propanal => NAD + propanol  (cytoplasm)
   Genes: ADH5 [YBR145W] or SFA1 [YDL168W] or ADH1 [YOL086C]
   Note: added for FA ester pathways (PR #190)

4. alcohol acetyltransferase (propanol) (r_4693)
   acetyl-CoA + propanol => coenzyme A + propyl acetate  (cytoplasm)
   Genes: ATF2 [YGR177C] or ATF1 [YOR377W] or EAT1 [YGR015C]
   Note: added for FA ester pathways (PR #190)

5. aldehyde dehydrogenase (1-propanol, NADP) (r_4654)
   H+ + NADPH + propanal => NADP(+) + propanol  (cytoplasm)
   Genes: ADH7 [YCR105W] or YPR1 [YDR368W] or ADH6 [YMR318C]
   Note: added for FA ester pathways (PR #190)

6. aldehyde dehydrogenase (r_4678)
   H2O + NAD + propanal <=> H+ + NADH + propionate  (cytoplasm)
   Genes: ALD2 [YMR170C] or ALD3 [YMR169C] or ALD4 [YOR374W]
   Note: added for FA ester pathways (PR #190)

7. aldehyde dehydrogenase (1-propanol, NAD) (r_4653)
   H+ + NADH + propanal => NAD + propanol  (cytoplasm)
   Genes: ADH4 [YGL256W] or ADH3 [YMR083W]
   Note: added for FA ester pathways (PR #190)

8. aldehyde dehydrogenase (methionol, NAD) (r_4661)
   H+ + NADH + methional => NAD + methionol  (cytoplasm)
   Genes: ADH5 [YBR145W] or SFA1 [YDL168W] or ADH1 [YOL086C]
   Note: added for FA ester pathways (PR #190)

9. alcohol acetyltransferase (methionol) (r_4690)
   acetyl-CoA + methionol => coenzyme A + methionyl acetate  (cytoplasm)
   Genes: ATF2 [YGR177C] or ATF1 [YOR377W] or EAT1 [YGR015C]
   Note: added for FA ester pathways (PR #190)

10. aldehyde dehydrogenase (methionol, NAD) (r_4662)
   H+ + NADH + methional => NAD + methionol  (cytoplasm)
   Genes: ADH4 [YGL256W] or ADH3 [YMR083W]
   Note: added for FA ester pathways (PR #190)

11. aldehyde dehydrogenase (methionol, NADP) (r_4663)
   H+ + NADPH + methional => NADP(+) + methionol  (cytoplasm)
   Genes: ADH7 [YCR105W] or YPR1 [YDR368W] or ADH6 [YMR318C]
   Note: added for FA ester pathways (PR #190)

12. pyruvate decarboxylase (hydroxy-phenyl) (r_4669)
   3-(4-hydroxyphenyl)pyruvate + H+ => carbon dioxide + (4-hydroxyphenyl)acetaldehyde  (cytoplasm)
   Genes: PDC6 [YGR087C] or PDC1 [YLR044C] or PDC5 [YLR134W]
   Note: added for FA ester pathways (PR #190)

13. aldehyde dehydrogenase (tyrosol, NAD) (r_4670)
   H+ + NADH + (4-hydroxyphenyl)acetaldehyde => NAD + tyrosol  (cytoplasm)
   Genes: ADH5 [YBR145W] or SFA1 [YDL168W] or ADH1 [YOL086C]
   Note: added for FA ester pathways (PR #190)

14. alcohol acetyltransferase (tyrosol) (r_4687)
   acetyl-CoA + tyrosol => coenzyme A + tyrosyl acetate  (cytoplasm)
   Genes: ATF2 [YGR177C] or ATF1 [YOR377W] or EAT1 [YGR015C]
   Note: added for FA ester pathways (PR #190)

15. aldehyde dehydrogenase (tyrosol, NADP) (r_4672)
   H+ + NADPH + (4-hydroxyphenyl)acetaldehyde => NADP(+) + tyrosol  (cytoplasm)
   Genes: ADH7 [YCR105W] or YPR1 [YDR368W] or ADH6 [YMR318C]
   Note: added for FA ester pathways (PR #190)

16. aldehyde dehydrogenase (tyrosol, NAD) (r_4671)
   H+ + NADH + (4-hydroxyphenyl)acetaldehyde => NAD + tyrosol  (cytoplasm)
   Genes: ADH4 [YGL256W] or ADH3 [YMR083W]
   Note: added for FA ester pathways (PR #190)

17. short-chain-fatty-acid-CoA ligase (propionate) (r_4679)
   ATP + coenzyme A + propionate <=> AMP + diphosphate + propionyl-CoA  (cytoplasm)
   Genes: FAA1 [YOR317W] or FAA2 [YER015W] or FAA3 [YIL009W] or FAA4 [YMR246W]
   Note: added for FA ester pathways (PR #190)

18. isobutyraldehyde dehydrogenase, c (r_4718)
   H2O + isobutyraldehyde + NAD <=> 2 H+ + NADH + isobutyrate  (cytoplasm)
   Genes: ALD4 [YOR374W] or ALD6 [YPL061W]
   Note: Volatile esters and polyphosphate curation (PR #337)

19. 2-methylbutanal dehydrogenase, c (r_4719)
   2-methylbutanal + H2O + NAD <=> 2 H+ + NADH + 2-methylbutyrate  (cytoplasm)
   Genes: ALD4 [YOR374W] or ALD6 [YPL061W]
   Note: Volatile esters and polyphosphate curation (PR #337)

Genes: ATF2, ATF1, EAT1, PDC6, PDC1, PDC5, ADH5, SFA1, ADH1, ADH4, ADH3, ADH7, YPR1, ADH6, ALD2, ALD3, ALD4, FAA1, FAA2, FAA3, FAA4, ALD6